One subsystem of Path2Models BMID000000141586, a genome-scale metabolic model of Acetobacter pasteurianus IFO 3283-07: 2 reactions and 2 genes.
The model assigns no subsystems; reactions are grouped by the KEGG pathway of their KEGG reaction, so a group may be only a fragment of its pathway. Arrows are two-way because the pipeline did not curate directions.

reaction | equation | compartment | EC | gene rule | PMID
D-alanine:D-alanine ligase (ADP-forming) | H(+) + D-alanyl-D-alanine + ADP + phosphate ⇌ 2 D-alanine zwitterion + ATP | intracellular | 6.3.2.4 | APA07_19020 | -
alanine racemase | D-alanine zwitterion ⇌ L-alanine zwitterion | intracellular | 5.1.1.1 | APA07_24990 | -

Genes: APA07_19020, APA07_24990

Subsystem: D-Alanine metabolism